One subsystem of Generated by homology with MetaCyc database (JunGeng/Microbiota-D3), a genome-scale metabolic model of Ruminococcus bromii: 3 reactions and 3 genes.

reaction | equation | compartment | EC | gene rule | PMID
aspartate kinase;aspartokinase | ATP + L-aspartate → ADP + L-aspartyl-4-phosphate | system | 2.7.2.4 | WP_092976903.1 | -
aspartate semialdehyde dehydrogenase;aspartate-beta-semialdehyde dehydrogenase;aspartate-semialdehyde dehydrogenase | L-aspartate 4-semialdehyde + NADP+ + phosphate ⇌ L-aspartyl-4-phosphate + NADPH + H+ | system | 1.2.1.11 | WP_092974507.1 | -
diaminobutyrate aminotransferase;L-2,4-diaminobutyrate:2-ketoglutarate 4-aminotransferase;diaminobutyrate--2-oxoglutarate transaminase;diaminobutyratemdash2-oxoglutarate transaminase;diaminobutyrate-2-oxoglutarate transaminase;L-2,4-diaminobutyrate aminotransferase | 2-oxoglutarate + L-2,4-diaminobutanoate ⇌ L-glutamate + L-aspartate 4-semialdehyde | system | 2.6.1.76 | WP_092976304.1 | -

Genes: WP_092976903.1, WP_092974507.1, WP_092976304.1

Subsystem: norspermidine biosynthesis